Fatty acid activation in an organism or community that the file does not name
Subsystem of SRR9205810.asm1 (Gibbons-Lab/2021_microbiome_course_data), a genome-scale metabolic model of an organism or community that the file does not name. It holds 5 reactions and 5 genes.
The model file names no subsystems; reactions are grouped by the subsystem or pathway that their identifiers have in BiGG, VMH, KEGG or MetaCyc, so a group may be only a fragment of its pathway.

1. Fatty acid  CoA ligase  hexadecanoate, EC 6.2.1.3
   ATP + CoA + Hexadecanoate (n-C16:0) → AMP + Palmitoyl-CoA (n-C16:0CoA) + Diphosphate  (cytosol)
   Genes: k141_2_140 or k141_41_73 or k141_51_41 or k141_56_28 or k141_65_32

2. Fatty acid  CoA ligase  hexadecenoate
   ATP + CoA + Hexadecenoate (n-C16:1) → AMP + Hexadecenoyl-CoA (n-C16:1CoA) + Diphosphate  (cytosol)
   Genes: k141_2_140 or k141_41_73 or k141_51_41 or k141_56_28 or k141_65_32

3. Fatty acid  CoA ligase  octadecanoate, EC 6.2.1.3
   ATP + CoA + Octadecanoate (n-C18:0) → AMP + Diphosphate + Stearoyl-CoA (n-C18:0CoA)  (cytosol)
   Genes: k141_41_73 or k141_51_41 or k141_56_28 or k141_65_32

4. Fatty acid  CoA ligase  octadecenoate
   ATP + CoA + Octadecenoate (n-C18:1) → AMP + Octadecenoyl-CoA (n-C18:1CoA) + Diphosphate  (cytosol)
   Genes: k141_2_140 or k141_41_73 or k141_51_41 or k141_56_28 or k141_65_32

5. Fatty-acid--CoA ligase (octanoate), EC 6.2.1.3
   ATP + CoA + Octanoate (n-C8:0) → AMP + Octanoyl-CoA (n-C8:0CoA) + Diphosphate  (cytosol)
   Genes: k141_41_73 or k141_51_41 or k141_56_28